One subsystem of KBase model GCF_000237145.1, a genome-scale metabolic model of Actinoplanes sp. SE50/110: 10 reactions and 18 genes.
The model file names no subsystems; reactions are grouped by the subsystem or pathway that their identifiers have in BiGG, VMH, KEGG or MetaCyc, so a group may be only a fragment of its pathway.

reaction | equation | compartment | EC | gene rule | PMID
Lactose galactohydrolase | H2O + LACT ⇌ D-Glucose + Galactose | cytosol | 3.2.1.108, 3.2.1.23 | ACPL_RS27780 and ACPL_RS32745 and ACPL_RS34200 and ACPL_RS27090 and ACPL_RS15310 and ACPL_RS25365 and ACPL_RS26595 and ACPL_RS06875 and ACPL_RS26315 | -
Maltodextrin glucosidase (maltopentaose) | H2O + Maltopentaose ⇌ D-Glucose + Maltotetraose | cytosol | - | ACPL_RS33255 | -
Maltodextrin glucosidase (maltohexaose) | H2O + Maltohexaose ⇌ D-Glucose + Maltopentaose | cytosol | - | ACPL_RS33255 | -
Maltodextrin glucosidase (maltotetraose) | H2O + Maltotetraose ⇌ D-Glucose + Amylotriose | cytosol | - | ACPL_RS33255 | -
Maltodextrin glucosidase (maltoheptaose) | H2O + Maltoheptaose ⇌ D-Glucose + Maltohexaose | cytosol | - | ACPL_RS33255 | -
Amylomaltase (maltohexaose) | Maltose + Maltohexaose ⇌ D-Glucose + Maltoheptaose | cytosol | 2.4.1.25 | ACPL_RS17670 and ACPL_RS37045 | -
Arbutin 6-phosphate glucohydrolase | H2O + Arbutin-6P ⇌ D-glucose-6-phosphate + Quinol | cytosol | 3.2.1.86 | ACPL_RS10225 and ACPL_RS26205 | -
Glycolate oxidase | Glycolate + Ubiquinone-8 ⇌ Glyoxalate + Ubiquinol-8 | cytosol | - | ACPL_RS14775 and ACPL_RS14785 and ACPL_RS01430 and ACPL_RS14780 | -
Glycolate oxidase | Glycolate + Menaquinone 8 → Glyoxalate + Menaquinol 8 | cytosol | - | ACPL_RS14775 and ACPL_RS14785 and ACPL_RS01430 and ACPL_RS14780 | -
Glycolate oxidase | Glycolate + 2-Demethylmenaquinone 8 → Glyoxalate + 2-Demethylmenaquinol 8 | cytosol | - | ACPL_RS01430 and ACPL_RS14785 and ACPL_RS14775 and ACPL_RS14780 | -

Genes: ACPL_RS33255, ACPL_RS27780, ACPL_RS32745, ACPL_RS34200, ACPL_RS27090, ACPL_RS15310, ACPL_RS25365, ACPL_RS26595, ACPL_RS06875, ACPL_RS26315, ACPL_RS10225, ACPL_RS26205, ACPL_RS14775, ACPL_RS14785, ACPL_RS01430, ACPL_RS14780, ACPL_RS17670, ACPL_RS37045

Subsystem: Alternate Carbon Metabolism